One subsystem of blankName (saracardoso/Metabolic_Models), a genome-scale metabolic model of Homo sapiens: 15 reactions and 13 genes.

1. MAR04592, EC 1.1.1.21
   D-xylose + H+ + NADPH -> NADP+ + xylitol  (cytosol)
   Genes: AKR1B1 or AKR1B10 Closed in the default model.

2. MAR04591, EC 1.1.1.15
   NAD+ + xylitol -> H+ + L-xylulose + NADH  (cytosol)
   Genes: PECR or MECR
   Evidence: PMID 13373783

3. MAR04590, EC 1.1.1.10
   H+ + L-xylulose + NADPH -> NADP+ + xylitol  (cytosol)
   Genes: DCXR
   Evidence: PMID 28341, 4397414, 6821187

4. MAR04593, EC 1.1.1.9
   NAD+ + xylitol -> D-xylulose + H+ + NADH  (cytosol)
   Genes: SORD

5. MAR04595, EC 2.7.1.17
   ADP + D-xylulose-5-phosphate + H+ <-> ATP + D-xylulose  (cytosol)
   Genes: XYLB

6. MAR08342
   H+ + L-xylulose + NADH <-> L-arabitol + NAD+  (cytosol)

7. MAR08353
   3-dehydro-L-gulonate + H+ <-> CO2 + L-xylulose  (cytosol)

8. MAR08341, EC 1.1.1.21, 1.1.1.2
   H+ + L-arabinose + NADPH -> L-arabitol + NADP+  (cytosol)
   Genes: AKR7A2 or AKR1B1 or AKR1A1

9. MAR08344
   glucuronate + H+ + NADPH <-> L-gulonate + NADP+  (endoplasmic reticulum)
   Genes: AKR1A1

10. MAR08352
   3-dehydro-L-gulonate + H+ + NADH <-> L-gulonate + NAD+  (cytosol)
   Genes: CRYL1

11. MAR06537, EC 1.1.1.2
   glucuronate + H+ + NADPH <-> L-gulonate + NADP+  (cytosol)
   Genes: AKR1A1
   Evidence: PMID 1748675

12. MAR08726
   ATP + D-ribulose -> ADP + H+ + ribulose-5-phosphate  (cytosol)
   Genes: RBKS Closed in the default model.

13. MAR08727, EC 2.4.1.117
   H2O + UDP-glucuronate -> D-glucuronate 1-phosphate + 2 H+ + UMP  (cytosol)
   Genes: ALG5

14. MAR08728
   D-glucuronate 1-phosphate + H2O -> glucuronate + Pi  (cytosol)

15. MAR08729, EC 4.1.1.35
   H2O + UDP-glucuronate -> glucuronate + H+ + UDP  (cytosol)
   Genes: UXS1

Genes: DCXR, PECR, MECR, AKR1B1, AKR1B10, SORD, XYLB, AKR7A2, AKR1A1, CRYL1, RBKS, ALG5, UXS1

Subsystem: Pentose and glucuronate interconversions